# Pantothenate and CoA biosynthesis - Streptococcus pneumoniae ST556 (serotype 19F)
KEGG pathway snd00770
Organism: Streptococcus pneumoniae ST556 (serotype 19F) (Prokaryotes > Bacteria > Bacilli > Streptococcus)
The steps and any description are KEGG's general ones. This genome's genes are matched to them by orthology.
Class: Metabolism > Metabolism of cofactors and vitamins

[Coenzyme A biosynthesis, pantothenate => CoA (module M00120, complete in this genome)]
1) Pantothenate => D-4'-Phosphopantothenate. ATP + Pantothenate <=> ADP + D-4'-Phosphopantothenate (R03018, EC 2.7.1.33). Catalysed by type I pantothenate kinase: MYY_1358.
2) D-4'-Phosphopantothenate => (R)-4'-Phosphopantothenoyl-L-cysteine. CTP + D-4'-Phosphopantothenate + L-Cysteine <=> CMP + Diphosphate + (R)-4'-Phosphopantothenoyl-L-cysteine (R04231, EC 6.3.2.5). Catalysed by phosphopantothenate---cysteine ligase (CTP): MYY_1009.
3) (R)-4'-Phosphopantothenoyl-L-cysteine => Pantetheine 4'-phosphate. (R)-4'-Phosphopantothenoyl-L-cysteine <=> Pantetheine 4'-phosphate + CO2 (R03269, EC 4.1.1.36). Catalysed by phosphopantothenoylcysteine decarboxylase: MYY_1008.
4) Pantetheine 4'-phosphate <=> Dephospho-CoA. ATP + Pantetheine 4'-phosphate <=> Diphosphate + Dephospho-CoA (R03035, EC 2.7.7.3). Catalysed by pantetheine-phosphate adenylyltransferase: MYY_1891.
5) Dephospho-CoA => CoA. ATP + Dephospho-CoA <=> ADP + CoA (R00130, EC 2.7.1.24). Catalysed by dephospho-CoA kinase: MYY_1233.

[Further reactions]
- L-Valine <=> 3-Methyl-2-oxobutanoic acid. L-Valine + 2-Oxoglutarate <=> 3-Methyl-2-oxobutanoic acid + L-Glutamate (R01214, EC 2.6.1.42). Catalysed by branched-chain amino acid aminotransferase: MYY_1343.
- CoA + Apo-[acyl-carrier protein] => Acyl-carrier protein + Adenosine 3',5'-bisphosphate. CoA + Apo-[acyl-carrier protein] <=> Adenosine 3',5'-bisphosphate + Acyl-carrier protein (R01625, EC 2.7.8.7). Catalysed by holo-[acyl-carrier protein] synthase: MYY_1621.
- Pyruvate => (S)-2-Acetolactate. (S)-2-Acetolactate + CO2 <=> 2 Pyruvate (R00226, EC 2.2.1.6). Catalysed by acetolactate synthase I/II/III large subunit: MYY_0514; acetolactate synthase I/III small subunit: MYY_0515.
- (S)-2-Acetolactate => (R)-2,3-Dihydroxy-3-methylbutanoate. (R)-2,3-Dihydroxy-3-methylbutanoate + NADP+ <=> (S)-2-Acetolactate + NADPH + H+ (R04439, EC 1.1.1.86). Catalysed by ketol-acid reductoisomerase: MYY_0516.
- (R)-2,3-Dihydroxy-3-methylbutanoate => 3-Methyl-2-oxobutanoic acid. (R)-2,3-Dihydroxy-3-methylbutanoate <=> 3-Methyl-2-oxobutanoic acid + H2O (R04441, EC 4.2.1.9). Catalysed by dihydroxy-acid dehydratase: MYY_2047.
- Pantetheine => Pantetheine 4'-phosphate. ATP + Pantetheine <=> ADP + Pantetheine 4'-phosphate (R02971, EC 2.7.1.33). Catalysed by type I pantothenate kinase: MYY_1358.
- N-((R)-Pantothenoyl)-L-cysteine => (R)-4'-Phosphopantothenoyl-L-cysteine. ATP + N-((R)-Pantothenoyl)-L-cysteine <=> ADP + (R)-4'-Phosphopantothenoyl-L-cysteine (R04391, EC 2.7.1.33). Catalysed by type I pantothenate kinase: MYY_1358.

[Modules complete in this genome]
- Valine/isoleucine biosynthesis, pyruvate => valine / 2-oxobutanoate => isoleucine (M00019)
- Coenzyme A biosynthesis, pantothenate => CoA (M00120)
